One subsystem of Model Exported from COBRA Toolbox (duartetorreserick/Genome-scale_metabolic_reconstruction), a genome-scale metabolic model of an organism or community that the file does not name: 5 reactions and 10 genes.
The model file names no subsystems; reactions are grouped by the subsystem or pathway that their identifiers have in BiGG, VMH, KEGG or MetaCyc, so a group may be only a fragment of its pathway.

- H2O + an oleoyl-[acp] → H+ + a soluble [acyl-carrier protein] + oleate in the cytosol. 3.1.2.14-RXN, encoded by G_PHVUL.009G200200 or G_PHVUL.009G164800 or G_PHVUL.009G164200 or G_PHVUL.008G130800 or G_PHVUL.007G034100 or G_PHVUL.003G030100 or G_PHVUL.003G176200. Rhea 15058; KEGG R02814.
- a (3R)-3-hydroxyoctanoyl-[acp] → H2O + a (2E)-oct-2-enoyl-[acp] in the cytosol. 4.2.1.59-RXN (EC 2.3.1.85, 2.3.1.86), encoded by G_PHVUL.002G207600 or G_PHVUL.006G207200. KEGG R04537.
- H+ + acetyl-CoA + a malonyl-[acp] → CoA + an acetoacetyl-[acp] + CO2 in the cytosol. 2.3.1.180-RXN, encoded by G_PHVUL.008G086600. Rhea 12083; KEGG R10707.
- a (3R)-3-hydroxybutanoyl-[acp] → H2O + a (2E)-but-2-enoyl-[acp] in the cytosol. 4.2.1.58-RXN (EC 2.3.1.85, 2.3.1.86, 4.2.1.59), encoded by G_PHVUL.002G207600 or G_PHVUL.006G207200. KEGG R04428.
- H2O + a dodecanoyl-[acp] → H+ + a soluble [acyl-carrier protein] + laurate in the cytosol. 3.1.2.21-RXN, encoded by G_PHVUL.003G030100 or G_PHVUL.003G176200. Rhea 30120; KEGG R04014.

Genes: G_PHVUL.009G200200, G_PHVUL.009G164800, G_PHVUL.009G164200, G_PHVUL.008G130800, G_PHVUL.007G034100, G_PHVUL.003G030100, G_PHVUL.003G176200, G_PHVUL.002G207600, G_PHVUL.006G207200, G_PHVUL.008G086600

Subsystem: Fatty acid biosynthesis